5'-deoxyadenosine degradation I in Hyphomicrobium nitrativorans
Subsystem of Hyphomicrobium-nitrativorans (paromita98/RECONSTRUCTION-OF-GENOME-SCALE-METABOLIC-MODEL), a genome-scale metabolic model of Hyphomicrobium nitrativorans. It holds 5 reactions and 2 genes.

- Phosphate + 5-Methylthioadenosine ⇌ Adenine + methylthioribose-1-phosphate in the cytosol. S-methyl-5'-thioadenosine:phosphate S-methyl-5-thio-alpha-D-ribosyl-transferase (EC 2.4.2.28), no gene assigned. KEGG R01402; MetaNetX MNXR101745.
- methylthioribose-1-phosphate ⇌ methylthioribulose-1-phosphate in the cytosol. 5-Methylthio-5-deoxy-D-ribose-1-phosphate ketol-isomerase (EC 5.3.1.23), encoded by NC_022997_1_3617115_3616018. KEGG R04420; MetaNetX MNXR101759.
- Phosphate + 5'-Deoxyadenosine → Adenine + 5-Deoxyribose-1-phosphate in the cytosol. 5-deoxyadenosine phosphorylase (EC 2.4.2.28), no gene assigned.
- 5-Deoxyribose-1-phosphate ⇌ 5-deoxy-D-ribulose-1-phosphate-c0 in the cytosol. S-methyl-5-thioribose-1-phosphate isomerase (EC 5.3.1.23), encoded by NC_022997_1_3617115_3616018.
- 5-deoxy-D-ribulose-1-phosphate-c0 ⇌ Acetaldehyde + Glycerone-phosphate in the cytosol. 5-deoxyribulose-1-phosphate aldolase (EC 4.1.2.62), encoded by NC_022997_1_3615973_3615341.